Cardiolipin Biosynthesis CL(i-14:0/a-13:0/i-18:0/i-24:0) (SMP0061064, PW062015)

Organism: Homo sapiens
Category: Disease

Description
Cardiolipin (CL) is an important component of the inner mitochondrial membrane where it constitutes about 20% of the total lipid composition. It is essential for the optimal function of numerous enzymes that are involved in mitochondrial energy metabolism. (Wikipedia) Cardiolipin biosynthesis occurs mainly in the mitochondria, but there also exists an alternative synthesis route for CDP-diacylglycerol that takes place in the endoplasmic reticulum. This second route may supplement this pathway. All membrane-localized enzymes are coloured dark green in the image. First, dihydroxyacetone phosphate (or glycerone phosphate) from glycolysis is used by the cytosolic enzyme glycerol-3-phosphate dehydrogenase [NAD(+)] to synthesize sn-glycerol 3-phosphate. Second, the mitochondrial outer membrane enzyme glycerol-3-phosphate acyltransferase esterifies an acyl-group to the sn-1 position of sn-glycerol 3-phosphate to form 1-acyl-sn-glycerol 3-phosphate (lysophosphatidic acid or LPA). Third, the enzyme 1-acyl-sn-glycerol-3-phosphate acyltransferase converts LPA into phosphatidic acid (PA or 1,2-diacyl-sn-glycerol 3-phosphate) by esterifying an acyl-group to the sn-2 position of the glycerol backbone. PA is then transferred to the inner mitochondrial membrane to continue cardiolipin synthesis. Fourth, magnesium-dependent phosphatidate cytidylyltransferase catalyzes the conversion of PA into CDP-diacylglycerol. Fifth, CDP-diacylglycerol--glycerol-3-phosphate 3-phosphatidyltransferase synthesizes phosphatidylglycerophosphate (PGP). Sixth, phosphatidylglycerophosphatase and protein-tyrosine phosphatase dephosphorylates PGP to form phosphatidylglycerol (PG). Last, cardiolipin synthase catalyzes the synthesis of cardiolipin by transferring a phosphatidyl group from a second CDP-diacylglycerol to PG. It requires a divalent metal cation cofactor. Newly synthesized cardiolipins undergo remodeling, a process carried out by the enzyme tafazzin. A mutated tafazzin gene disrupts this post-synthetic remodeling and causes Barth syndrome (BTHS), an X-linked human disease (PMID: 16973164). BTHS patients seem to lack acyl specificity and consequently, many potential cardiolipin species can exist (PMID: 16226238).

Proteins
Phosphatidate cytidylyltransferase 2 (CDS2, O95674); Cardiolipin synthase (CRLS1, Q9UJA2); CDP-diacylglycerol--glycerol-3-phosphate 3-phosphatidyltransferase, mitochondrial (PGS1, Q32NB8); Glycerol-3-phosphate acyltransferase 1, mitochondrial (GPAM, Q9HCL2); Glycerol-3-phosphate dehydrogenase [NAD(+)], cytoplasmic (GPD1, P21695); Phosphatidylglycerophosphatase and protein-tyrosine phosphatase 1 (PTPMT1, Q8WUK0); 1-acyl-sn-glycerol-3-phosphate acyltransferase epsilon (AGPAT5, Q9NUQ2)

Metabolites
Anteisotridecanoyl-CoA; CDP-DG(i-14:0/a-13:0); CDP-DG(i-18:0/i-24:0); CL(i-14:0/a-13:0/i-18:0/i-24:0); Coenzyme A; Cytidine monophosphate; Cytidine triphosphate; Dihydroxyacetone phosphate; Glycerol 3-phosphate; Hydrogen Ion; Isotetradecanoyl-CoA; LPA(i-14:0/0:0); NAD; NADH; PA(i-14:0/a-13:0); PG(i-14:0/a-13:0); PGP(i-14:0/a-13:0); Phosphate; Pyrophosphate; Water

Reactions
1. NADH + Dihydroxyacetone phosphate + Hydrogen Ion => NAD + Glycerol 3-phosphate; enzyme: Glycerol-3-phosphate dehydrogenase [NAD(+)], cytoplasmic (GPD1)
2. Isotetradecanoyl-CoA + Glycerol 3-phosphate => Coenzyme A + LPA(i-14:0/0:0); enzyme: Glycerol-3-phosphate acyltransferase 1, mitochondrial (GPAM)
3. LPA(i-14:0/0:0) + Anteisotridecanoyl-CoA => Coenzyme A + PA(i-14:0/a-13:0); enzyme: 1-acyl-sn-glycerol-3-phosphate acyltransferase epsilon (AGPAT5)
4. Cytidine triphosphate + PA(i-14:0/a-13:0) => CDP-DG(i-14:0/a-13:0) + Pyrophosphate; enzyme: Phosphatidate cytidylyltransferase 2 (CDS2); EC 2.7.7.41
5. CDP-DG(i-14:0/a-13:0) + Glycerol 3-phosphate => Cytidine monophosphate + PGP(i-14:0/a-13:0); enzyme: CDP-diacylglycerol--glycerol-3-phosphate 3-phosphatidyltransferase, mitochondrial (PGS1); EC 2.7.8.5
6. Water + PGP(i-14:0/a-13:0) => PG(i-14:0/a-13:0) + Phosphate; enzyme: Phosphatidylglycerophosphatase and protein-tyrosine phosphatase 1 (PTPMT1)
7. CDP-DG(i-18:0/i-24:0) + PG(i-14:0/a-13:0) => Cytidine monophosphate + CL(i-14:0/a-13:0/i-18:0/i-24:0); enzyme: Cardiolipin synthase (CRLS1)

Linked pathways
Glycolysis via Dihydroxyacetone phosphate

References
PMID 16678169, PMID 21173190, PMID 22409430, PMID 18238778, PMID 16460752, PMID 24549054, PMID 7772607, PMID 14702039, PMID 17974005